One subsystem of Path2Models BMID000000142302, a genome-scale metabolic model of Mycoplasma cynos (strain C142): 1 reaction and 1 gene.
The model assigns no subsystems; reactions are grouped by the KEGG pathway of their KEGG reaction, so a group may be only a fragment of its pathway. Arrows are two-way because the pipeline did not curate directions.

- glycerone phosphate ⇌ D-glyceraldehyde 3-phosphate in the intracellular. D-glyceraldehyde-3-phosphate aldose-ketose-isomerase (EC 5.3.1.1), encoded by tpiA. KEGG R01015.

Subsystem: Inositol phosphate metabolism